Pathway: Metabolic pathways - Pseudomonas alkylphenolica (part 7 of 10)
KEGG pathway palk01100
Organism: Pseudomonas alkylphenolica (Prokaryotes > Bacteria > other Gammaproteobacteria > Pseudomonas)
Derived from the reference map by orthology, which does not show that the pathway is active here.

[Further reactions]
  Acetoacetate <=> (R)-3-Hydroxybutanoate. (R)-3-Hydroxybutanoate + NAD+ <=> Acetoacetate + NADH + H+ (R01361, EC 1.1.1.30). Catalysed by 3-hydroxybutyrate dehydrogenase: PSAKL28_26830.
  1-Dephospho-KDO2-lipid A <=> 1-PEtN-KDO2-lipid A. Phosphatidylethanolamine + 1-Dephospho-KDO2-lipid A <=> Diacylglycerol + 1-PEtN-KDO2-lipid A (R12202, EC 2.7.8.43). Catalysed by lipid A ethanolaminephosphotransferase: PSAKL28_39860.
  3-Aminopropanal <=> beta-Alanine. 3-Aminopropanal + NAD+ + H2O <=> beta-Alanine + NADH + H+ (R00904, EC 1.2.1.3). Catalysed by aldehyde dehydrogenase (NAD+): PSAKL28_23970, PSAKL28_30820.
  8-Amino-7-(carboxyamino)nonanoate <=> Dethiobiotin. 8-Amino-7-(carboxyamino)nonanoate + ATP <=> Dethiobiotin + ADP + Orthophosphate (R12934, EC 6.3.3.3). Catalysed by dethiobiotin synthetase: PSAKL28_04010.
  CDP-4-dehydro-6-deoxy-D-glucose <=> CDP-4-dehydro-3,6-dideoxy-D-glucose. CDP-4-dehydro-3,6-dideoxy-D-glucose + NAD+ + H2O <=> CDP-4-dehydro-6-deoxy-D-glucose + NADH + H+ (R03391, EC 1.17.1.1). Catalysed by CDP-4-dehydro-6-deoxyglucose reductase, E3: PSAKL28_50670.
  CDP-4-dehydro-6-deoxy-D-glucose <=> CDP-4-dehydro-3,6-dideoxy-D-glucose. CDP-4-dehydro-3,6-dideoxy-D-glucose + NADP+ + H2O <=> CDP-4-dehydro-6-deoxy-D-glucose + NADPH + H+ (R03392, EC 1.17.1.1). Catalysed by CDP-4-dehydro-6-deoxyglucose reductase, E3: PSAKL28_50670.
  1D-myo-Inositol 3-phosphate <=> myo-Inositol. 1D-myo-Inositol 3-phosphate + H2O <=> myo-Inositol + Orthophosphate (R01187, EC 3.1.3.25). Catalysed by myo-inositol-1(or 4)-monophosphatase: PSAKL28_43690.
  (S)-Malate <=> Pyruvate + CO2. (S)-Malate + NADP+ <=> Pyruvate + CO2 + NADPH + H+ (R00216, EC 1.1.1.40). Catalysed by malate dehydrogenase (oxaloacetate-decarboxylating)(NADP+): PSAKL28_49770.
  UDP-alpha-D-galactose <=> UDP-glucose. UDP-glucose <=> UDP-alpha-D-galactose (R00291, EC 5.1.3.2). Catalysed by UDP-glucose 4-epimerase: PSAKL28_05370, PSAKL28_13880, PSAKL28_23600.
  sn-Glycerol 3-phosphate <=> 1-Acyl-sn-glycerol 3-phosphate. sn-Glycerol 3-phosphate + Acyl-CoA <=> 1-Acyl-sn-glycerol 3-phosphate + CoA (R00851, EC 2.3.1.15). Catalysed by glycerol-3-phosphate O-acyltransferase: PSAKL28_41260.
  1-Acyl-sn-glycerol 3-phosphate <=> Phosphatidate. Phosphatidate + CoA <=> 1-Acyl-sn-glycerol 3-phosphate + Acyl-CoA (R02241, EC 2.3.1.51). Catalysed by 1-acyl-sn-glycerol-3-phosphate acyltransferase: PSAKL28_00460, PSAKL28_14360.
  1,2-Diacyl-sn-glycerol <=> Triacylglycerol. Triacylglycerol + CoA <=> 1,2-Diacyl-sn-glycerol + Acyl-CoA (R02251, EC 2.3.1.20). Catalysed by wax synthase / diacylglycerol O-acyltransferase: PSAKL28_25810.
  (S)-1-Pyrroline-5-carboxylate <=> L-Proline. L-Proline + NAD+ <=> (S)-1-Pyrroline-5-carboxylate + NADH + H+ (R01248, EC 1.5.1.2). Catalysed by pyrroline-5-carboxylate reductase: PSAKL28_49870.
  N6-Hydroxy-L-lysine <=> N6-Acetyl-N6-hydroxy-L-lysine. Acetyl-CoA + N6-Hydroxy-L-lysine <=> CoA + N6-Acetyl-N6-hydroxy-L-lysine (R03168, EC 2.3.1.102). Catalysed by acetyl CoA:N6-hydroxylysine acetyl transferase: PSAKL28_36430.
  alpha-Carotene <=> Zeinoxanthin. alpha-Carotene + 2 Reduced ferredoxin + H+ + Oxygen <=> Zeinoxanthin + 2 Oxidized ferredoxin + H2O (R07530, EC 1.14.15.24). Catalysed by beta-carotene 3-hydroxylase: PSAKL28_26460.
  Canthaxanthin <=> Phoenicoxanthin. Canthaxanthin + 2 Reduced ferredoxin + H+ + Oxygen <=> Phoenicoxanthin + 2 Oxidized ferredoxin + H2O (R07568, EC 1.14.15.24). Catalysed by beta-carotene 3-hydroxylase: PSAKL28_26460.
  Phoenicoxanthin <=> Astaxanthin. Phoenicoxanthin + 2 Reduced ferredoxin + H+ + Oxygen <=> Astaxanthin + 2 Oxidized ferredoxin + H2O (R07572, EC 1.14.15.24). Catalysed by beta-carotene 3-hydroxylase: PSAKL28_26460.
  dTDP-4-oxo-6-deoxy-D-glucose <=> dTDP-4-amino-4,6-dideoxy-D-galactose. dTDP-4-amino-4,6-dideoxy-D-galactose + 2-Oxoglutarate <=> dTDP-4-oxo-6-deoxy-D-glucose + L-Glutamate (R04438, EC 2.6.1.59). Catalysed by dTDP-4-amino-4,6-dideoxygalactose transaminase: PSAKL28_37680.
  Prephenate <=> 3-(4-Hydroxyphenyl)pyruvate. Prephenate + NAD+ <=> 3-(4-Hydroxyphenyl)pyruvate + CO2 + NADH + H+ (R01728, EC 1.3.1.12). Catalysed by cyclohexadieny/prephenate dehydrogenase / 3-phosphoshikimate 1-carboxyvinyltransferase: PSAKL28_13800.
  4-Aminobutanoate <=> Succinate semialdehyde. 4-Aminobutanoate + 2-Oxoglutarate <=> Succinate semialdehyde + L-Glutamate (R01648, EC 2.6.1.19). Catalysed by 5-aminovalerate/4-aminobutyrate aminotransferase: PSAKL28_01760.
  Succinate semialdehyde <=> Succinate. Succinate semialdehyde + NAD+ + H2O <=> Succinate + NADH + H+ (R00713, EC 1.2.1.16, 1.2.1.24). Catalysed by succinate-semialdehyde dehydrogenase / glutarate-semialdehyde dehydrogenase: PSAKL28_01750, PSAKL28_33300; succinate-semialdehyde dehydrogenase: PSAKL28_24110.
  Succinate semialdehyde <=> Succinate. Succinate semialdehyde + NADP+ + H2O <=> Succinate + NADPH + H+ (R00714, EC 1.2.1.16, 1.2.1.79). Catalysed by succinate-semialdehyde dehydrogenase / glutarate-semialdehyde dehydrogenase: PSAKL28_01750, PSAKL28_33300; succinate-semialdehyde dehydrogenase: PSAKL28_24110.
  L-Arogenate <=> L-Phenylalanine. L-Arogenate <=> L-Phenylalanine + H2O + CO2 (R00691, EC 4.2.1.51). Catalysed by chorismate mutase / prephenate dehydratase: PSAKL28_13790.
  L-Ornithine <=> Putrescine. L-Ornithine <=> Putrescine + CO2 (R00670, EC 4.1.1.17). Catalysed by ornithine decarboxylase: PSAKL28_43420.
  Thiosulfate <=> Tetrathionate. 2 Thiosulfate + 2 Ferricytochrome c <=> Tetrathionate + 2 Ferrocytochrome c (R00029, EC 1.8.2.2). Catalysed by thiosulfate dehydrogenase: PSAKL28_11680, PSAKL28_20850.
  UDP-N-acetyl-alpha-D-glucosamine <=> UDP-N-acetyl-D-mannosamine (R00420, EC 5.1.3.14). Catalysed by UDP-N-acetylglucosamine 2-epimerase (non-hydrolysing): PSAKL28_23260.
  Hexadecanoic acid <=> Palmitoyl-CoA. ATP + Hexadecanoic acid + CoA <=> AMP + Palmitoyl-CoA + Diphosphate (R01280, EC 6.2.1.3). Catalysed by long-chain-fatty-acid---CoA ligase: PSAKL28_22560, PSAKL28_25540, PSAKL28_38950, PSAKL28_38960.
  Ubiquinone + NADH + H+ => Ubiquinol + NAD+. Ubiquinone + NADH + H+ + 4 H+ <=> Ubiquinol + NAD+ + 4 H+ (R11945, EC 7.1.1.2). Catalysed by NADH-quinone oxidoreductase subunit A: PSAKL28_18180, PSAKL28_34450; NADH-quinone oxidoreductase subunit B: PSAKL28_34460; NADH-quinone oxidoreductase subunit E: PSAKL28_34480; NADH-quinone oxidoreductase subunit F: PSAKL28_34490; NADH-quinone oxidoreductase subunit G: PSAKL28_34500; NADH-quinone oxidoreductase subunit H: PSAKL28_34510; NADH-quinone oxidoreductase subunit I: PSAKL28_34520; NADH-quinone oxidoreductase subunit J: PSAKL28_34530; NADH-quinone oxidoreductase subunit K: PSAKL28_34540; NADH-quinone oxidoreductase subunit L: PSAKL28_34550; NADH-quinone oxidoreductase subunit M: PSAKL28_34560; NADH-quinone oxidoreductase subunit N: PSAKL28_34570; NADH-quinone oxidoreductase subunit C/D: PSAKL28_34470.
  D-Ribose 5-phosphate <=> 5-Phospho-alpha-D-ribose 1-diphosphate. ATP + D-Ribose 5-phosphate <=> AMP + 5-Phospho-alpha-D-ribose 1-diphosphate (R01049, EC 2.7.6.1). Catalysed by ribose-phosphate pyrophosphokinase: PSAKL28_25040, PSAKL28_45830.
  2-Oxoadipate <=> Glutaryl-CoA. 2-Oxoadipate + CoA + NAD+ <=> Glutaryl-CoA + CO2 + NADH + H+ (R01933, EC 1.2.1.-). Catalysed by dihydrolipoyl dehydrogenase: PSAKL28_36080, PSAKL28_37990, PSAKL28_52340; 2-oxoglutarate dehydrogenase E2 component (dihydrolipoamide succinyltransferase): PSAKL28_36090.
  3-Dehydroshikimate <=> 3,4-Dihydroxybenzoate. 3-Dehydroshikimate <=> 3,4-Dihydroxybenzoate + H2O (R01627, EC 4.2.1.118). Catalysed by 3-dehydroshikimate dehydratase: PSAKL28_46450.
  Malonyl-[acyl-carrier protein] + Hexadecanoyl-[acp] <=> 3-Oxostearoyl-[acp]. Hexadecanoyl-[acp] + Malonyl-[acyl-carrier protein] <=> 3-Oxostearoyl-[acp] + Acyl-carrier protein + CO2 (R07762, EC 2.3.1.179, 2.3.1.41). Catalysed by 3-oxoacyl-[acyl-carrier-protein] synthase I: PSAKL28_35940; 3-oxoacyl-[acyl-carrier-protein] synthase II: PSAKL28_14940.
  3-Oxostearoyl-[acp] <=> (3R)-3-Hydroxyoctadecanoyl-[acyl-carrier protein]. 3-Oxostearoyl-[acp] + NADPH + H+ <=> (3R)-3-Hydroxyoctadecanoyl-[acyl-carrier protein] + NADP+ (R07763, EC 1.1.1.100). Catalysed by 3-oxoacyl-[acyl-carrier protein] reductase: PSAKL28_14410, PSAKL28_14920, PSAKL28_22840, PSAKL28_46930.
  (3R)-3-Hydroxyoctadecanoyl-[acyl-carrier protein] <=> (2E)-Octadecenoyl-[acp]. (3R)-3-Hydroxyoctadecanoyl-[acyl-carrier protein] <=> (2E)-Octadecenoyl-[acp] + H2O (R07764, EC 2.3.1.-, 4.2.1.-). Catalysed by 3-hydroxyacyl-[acyl-carrier-protein] dehydratase: PSAKL28_40990.
  Octanoic acid <=> [Lipoyl-carrier protein E2]-N6-octanoyl-L-lysine. ATP + Octanoic acid + Lipoyl-carrier protein E2 <=> [Lipoyl-carrier protein E2]-N6-octanoyl-L-lysine + AMP + Diphosphate (R12429, EC 6.3.1.20). Catalysed by lipoate---protein ligase: PSAKL28_25650.
  Retinol <=> Retinal. Retinol + NAD+ <=> Retinal + NADH + H+ (R02124, EC 1.1.1.1). Catalysed by S-(hydroxymethyl)glutathione dehydrogenase / alcohol dehydrogenase: PSAKL28_40860.
  Links beta-Carotene and Zeaxanthin. beta-Carotene + 4 Reduced ferredoxin + 2 H+ + 2 Oxygen <=> Zeaxanthin + 4 Oxidized ferredoxin + 2 H2O (R09747, EC 1.14.15.24). Catalysed by beta-carotene 3-hydroxylase: PSAKL28_26460.
  CoA <=> Acyl-carrier protein. CoA + Apo-[acyl-carrier protein] <=> Adenosine 3',5'-bisphosphate + Acyl-carrier protein (R01625, EC 2.7.8.7). Catalysed by enterobactin synthetase component D / holo-[acyl-carrier protein] synthase: PSAKL28_12530.
  Acyl-carrier protein <=> Pantetheine 4'-phosphate. Acyl-carrier protein + H2O <=> Pantetheine 4'-phosphate + Apo-[acyl-carrier protein] (R01623, EC 3.1.4.14). Catalysed by acyl carrier protein phosphodiesterase: PSAKL28_09720.
  Pantetheine 4'-phosphate <=> Dephospho-CoA. Dephospho-CoA + H2O <=> Pantetheine 4'-phosphate + AMP (R03036, EC 3.6.1.9). Catalysed by nucleoside triphosphate diphosphatase: PSAKL28_12750.
  Acetoacetyl-CoA <=> Acetoacetate. Succinyl-CoA + Acetoacetate <=> Succinate + Acetoacetyl-CoA (R00410, EC 2.8.3.5). Catalysed by 3-oxoacid CoA-transferase subunit A: PSAKL28_32610; 3-oxoacid CoA-transferase subunit B: PSAKL28_32600.
  Acetoacetyl-CoA <=> Acetoacetate. ATP + Acetoacetate + CoA <=> AMP + Diphosphate + Acetoacetyl-CoA (R01357, EC 6.2.1.16). Catalysed by acetoacetyl-CoA synthetase: PSAKL28_26850.
  Acetoacetyl-CoA <=> (S)-3-Hydroxybutanoyl-CoA. (S)-3-Hydroxybutanoyl-CoA + NADP+ <=> Acetoacetyl-CoA + NADPH + H+ (R01976, EC 1.1.1.157). Catalysed by 3-hydroxybutyryl-CoA dehydrogenase: PSAKL28_21740.
  (S)-3-Hydroxybutanoyl-CoA <=> (R)-3-Hydroxybutanoyl-CoA (R03276, EC 5.1.2.3). Catalysed by 3-hydroxyacyl-CoA dehydrogenase / enoyl-CoA hydratase / 3-hydroxybutyryl-CoA epimerase / enoyl-CoA isomerase: PSAKL28_16360.
  (R)-3-Hydroxybutanoyl-CoA <=> Poly-beta-hydroxybutyrate. n (R)-3-Hydroxybutanoyl-CoA <=> Poly-beta-hydroxybutyrate + n CoA (R04254, EC 2.3.1.304). Catalysed by poly[(R)-3-hydroxyalkanoate] polymerase subunit PhaC: PSAKL28_22940, PSAKL28_48960, PSAKL28_48980.
  Crotonoyl-CoA <=> Butanoyl-CoA. Butanoyl-CoA + NAD+ <=> Crotonoyl-CoA + NADH + H+ (R01171, EC 1.3.1.44). Catalysed by enoyl-[acyl-carrier protein] reductase / trans-2-enoyl-CoA reductase (NAD+): PSAKL28_45140.
  3-Oxopropanoate <=> beta-Alanine. L-Alanine + 3-Oxopropanoate <=> Pyruvate + beta-Alanine (R00907, EC 2.6.1.18). Catalysed by beta-alanine--pyruvate transaminase: PSAKL28_46720.
  Propanoyl-CoA <=> Propanoyl phosphate. Propanoyl-CoA + Orthophosphate <=> Propanoyl phosphate + CoA (R00921, EC 2.3.1.8). Catalysed by phosphate acetyltransferase: PSAKL28_45290.
  Propanoyl-CoA <=> 2-Methylacetoacetyl-CoA. Propanoyl-CoA + Acetyl-CoA <=> CoA + 2-Methylacetoacetyl-CoA (R00927, EC 2.3.1.16). Catalysed by acetyl-CoA acyltransferase: PSAKL28_16370.
  Propanoyl-CoA <=> Enzyme N6-(S-propyldihydrolipoyl)lysine. Propanoyl-CoA + Enzyme N6-(dihydrolipoyl)lysine <=> CoA + Enzyme N6-(S-propyldihydrolipoyl)lysine (R10998, EC 2.3.1.168). Catalysed by 2-oxoisovalerate dehydrogenase E2 component (dihydrolipoyl transacylase): PSAKL28_37980.
  2-Chloro-3-oxoadipate <=> 2,5-Dichloro-4-oxohex-2-enedioate. 2,5-Dichloro-4-oxohex-2-enedioate + 2 NADH + 2 H+ <=> 2-Chloro-3-oxoadipate + Hydrochloric acid + 2 NAD+ (R06848, EC 1.3.1.32). Catalysed by maleylacetate reductase: PSAKL28_30830.
  2,5-Dichloro-4-oxohex-2-enedioate <=> 2,5-Dichloro-carboxymethylenebut-2-en-4-olide. 2,5-Dichloro-carboxymethylenebut-2-en-4-olide + H2O <=> 2,5-Dichloro-4-oxohex-2-enedioate (R06835, EC 3.1.1.45). Catalysed by carboxymethylenebutenolidase: PSAKL28_28350.
  Fumarate <=> L-Aspartate. L-Aspartate <=> Fumarate + Ammonia (R00490, EC 4.3.1.1). Catalysed by aspartate ammonia-lyase: PSAKL28_52030.
  L-Glutamate <=> L-Glutamine. L-Glutamine + H2O <=> L-Glutamate + Ammonia (R00256, EC 3.5.1.38, 6.3.5.5). Catalysed by carbamoyl-phosphate synthase large subunit: PSAKL28_07210; carbamoyl-phosphate synthase small subunit: PSAKL28_07200; glutamin-(asparagin-)ase: PSAKL28_19380.
  2-Oxoglutaramate <=> 2-Oxoglutarate. 2-Oxoglutaramate + H2O <=> 2-Oxoglutarate + Ammonia (R00269, EC 3.5.1.3). Catalysed by omega-amidase: PSAKL28_43480.
  L-Glutamate <=> D-Glutamate (R00260, EC 5.1.1.3). Catalysed by glutamate racemase: PSAKL28_45750.
  2-Oxoglutarate <=> L-Glutamate. 2 L-Glutamate + NADP+ <=> L-Glutamine + 2-Oxoglutarate + NADPH + H+ (R00114, EC 1.4.1.13). Catalysed by glutamate synthase (NADPH) large chain: PSAKL28_49660; glutamate synthase (NADPH) small chain: PSAKL28_49650.
  L-Glutamate <=> (S)-1-Pyrroline-5-carboxylate. (S)-1-Pyrroline-5-carboxylate + NAD+ + 2 H2O <=> L-Glutamate + NADH + H+ (R00707, EC 1.2.1.88). Catalysed by RHH-type transcriptional regulator, proline utilization regulon repressor / proline dehydrogenase / delta 1-pyrroline-5-carboxylate dehydrogenase: PSAKL28_48400.
  2-Oxoglutarate <=> L-Glutamate. L-Glutamate + NAD+ + H2O <=> 2-Oxoglutarate + Ammonia + NADH + H+ (R00243, EC 1.4.1.2). Catalysed by glutamate dehydrogenase: PSAKL28_15720.
  Glyoxylate <=> 2-Hydroxy-3-oxopropanoate. 2 Glyoxylate <=> 2-Hydroxy-3-oxopropanoate + CO2 (R00013, EC 4.1.1.47). Catalysed by tartronate-semialdehyde synthase: PSAKL28_36890.
  Glyoxylate <=> Glycolate. Glycolate + NADP+ <=> Glyoxylate + NADPH + H+ (R00465, EC 1.1.1.79). Catalysed by glyoxylate/hydroxypyruvate/2-ketogluconate reductase: PSAKL28_08480.
  (4R)-4-Hydroxy-2-oxoglutarate <=> L-erythro-4-Hydroxyglutamate. L-erythro-4-Hydroxyglutamate + 2-Oxoglutarate <=> (4R)-4-Hydroxy-2-oxoglutarate + L-Glutamate (R05052, EC 2.6.1.1). Catalysed by aspartate aminotransferase: PSAKL28_38330.
  L-erythro-4-Hydroxyglutamate <=> L-1-Pyrroline-3-hydroxy-5-carboxylate. L-1-Pyrroline-3-hydroxy-5-carboxylate + NAD+ + 2 H2O <=> L-erythro-4-Hydroxyglutamate + NADH + H+ (R04444, EC 1.2.1.88). Catalysed by RHH-type transcriptional regulator, proline utilization regulon repressor / proline dehydrogenase / delta 1-pyrroline-5-carboxylate dehydrogenase: PSAKL28_48400.
  L-erythro-4-Hydroxyglutamate <=> L-1-Pyrroline-3-hydroxy-5-carboxylate. L-1-Pyrroline-3-hydroxy-5-carboxylate + NADP+ + 2 H2O <=> L-erythro-4-Hydroxyglutamate + NADPH + H+ (R04445, EC 1.2.1.88). Catalysed by RHH-type transcriptional regulator, proline utilization regulon repressor / proline dehydrogenase / delta 1-pyrroline-5-carboxylate dehydrogenase: PSAKL28_48400.
  L-erythro-4-Hydroxyglutamate <=> L-4-Hydroxyglutamate semialdehyde. L-erythro-4-Hydroxyglutamate + NADH + H+ <=> L-4-Hydroxyglutamate semialdehyde + NAD+ + H2O (R05051, EC 1.2.1.88). Catalysed by RHH-type transcriptional regulator, proline utilization regulon repressor / proline dehydrogenase / delta 1-pyrroline-5-carboxylate dehydrogenase: PSAKL28_48400.
  Pyridoxine <=> Pyridoxine phosphate. ATP + Pyridoxine <=> ADP + Pyridoxine phosphate (R01909, EC 2.7.1.35). Catalysed by pyridoxine kinase: PSAKL28_52250.
  Hydroxypyruvate <=> 2-Hydroxy-3-oxopropanoate (R01394, EC 5.3.1.22). Catalysed by hydroxypyruvate isomerase: PSAKL28_36900.
  Glycine <=> L-2-Amino-3-oxobutanoic acid. Acetyl-CoA + Glycine <=> CoA + L-2-Amino-3-oxobutanoic acid (R00371, EC 2.3.1.29). Catalysed by glycine C-acetyltransferase: PSAKL28_24050.
  Glycine <=> L-Threonine. L-Threonine <=> Glycine + Acetaldehyde (R00751, EC 4.1.2.48). Catalysed by threonine aldolase: PSAKL28_03510.
  Glycine <=> Hydrogen cyanide. Glycine + 2 Acceptor <=> Hydrogen cyanide + CO2 + 2 Reduced acceptor (R05704, EC 1.4.99.5). Catalysed by hydrogen cyanide synthase HcnA: PSAKL28_52500; hydrogen cyanide synthase HcnB: PSAKL28_52490; hydrogen cyanide synthase HcnC: PSAKL28_52480.
  Ammonia <=> Carbamoyl phosphate. ATP + Ammonia + HCO3- <=> ADP + Carbamoyl phosphate + H2O (R00150, EC 2.7.2.2). Catalysed by carbamate kinase: PSAKL28_42500.
  alpha-Aminopropiononitrile <=> Alanine. alpha-Aminopropiononitrile + 2 H2O <=> Alanine + Ammonia (R03542, EC 3.5.5.1). Catalysed by nitrilase: PSAKL28_05700, PSAKL28_22580.
  gamma-Amino-gamma-cyanobutanoate <=> Glutamate. gamma-Amino-gamma-cyanobutanoate + 2 H2O <=> Glutamate + Ammonia (R01887, EC 3.5.5.1). Catalysed by nitrilase: PSAKL28_05700, PSAKL28_22580.
  Oxaloacetate <=> Pyruvate. Oxaloacetate <=> Pyruvate + CO2 (R00217, EC 4.1.1.112). Catalysed by oxaloacetate decarboxylase: PSAKL28_40210.
  Pyruvate <=> (S)-Lactate. (S)-Lactate + 2 Ferricytochrome c <=> Pyruvate + 2 Ferrocytochrome c + 2 H+ (R00196, EC 1.1.2.3). Catalysed by L-lactate dehydrogenase (cytochrome): PSAKL28_07060.
  Acetate <=> Acetyl-CoA. ATP + Acetate + CoA <=> ADP + Acetyl-CoA + Orthophosphate (R00229, EC 6.2.1.13). Catalysed by acetate---CoA ligase (ADP-forming): PSAKL28_23940.
  Acetate <=> Acetyl adenylate. ATP + Acetate <=> Diphosphate + Acetyl adenylate (R00316, EC 6.2.1.1). Catalysed by acetyl-CoA synthetase: PSAKL28_07430, PSAKL28_35450, PSAKL28_38280.
  Acetyl adenylate <=> Acetyl-CoA. Acetyl adenylate + CoA <=> AMP + Acetyl-CoA (R00236, EC 6.2.1.1). Catalysed by acetyl-CoA synthetase: PSAKL28_07430, PSAKL28_35450, PSAKL28_38280.
  Acetaldehyde <=> Acetate. Acetaldehyde + NAD+ + H2O <=> Acetate + NADH + H+ (R00710, EC 1.2.1.3). Catalysed by aldehyde dehydrogenase (NAD+): PSAKL28_23970, PSAKL28_30820.
  Acetaldehyde <=> Acetate. Acetaldehyde + NADP+ + H2O <=> Acetate + NADPH + H+ (R00711, EC 1.2.1.-). Catalysed by aldehyde dehydrogenase: PSAKL28_06260.
  Acetaldehyde <=> Phosphonoacetaldehyde. Phosphonoacetaldehyde + H2O <=> Acetaldehyde + Orthophosphate (R00747, EC 3.11.1.1). Catalysed by phosphonoacetaldehyde hydrolase: PSAKL28_35500.
  D-Ribose 1,5-bisphosphate <=> 5-Phospho-alpha-D-ribose 1-diphosphate. D-Ribose 1,5-bisphosphate + ATP <=> 5-Phospho-alpha-D-ribose 1-diphosphate + ADP (R06836, EC 2.7.4.23). Catalysed by ribose 1,5-bisphosphokinase: PSAKL28_38090.
  Pyruvate <=> Acetyl-CoA. Pyruvate + CoA + NAD+ <=> Acetyl-CoA + CO2 + NADH + H+ (R00209, EC 1.2.1.104). Catalysed by pyruvate dehydrogenase E1 component: PSAKL28_03720, PSAKL28_08970; dihydrolipoyl dehydrogenase: PSAKL28_36080, PSAKL28_37990, PSAKL28_52340; pyruvate dehydrogenase E2 component (dihydrolipoyllysine-residue acetyltransferase): PSAKL28_03710.
  Pyruvate <=> (R)-Lactate. (R)-Lactate + Acceptor <=> Pyruvate + Reduced acceptor (R00297, EC 1.1.99.6). Catalysed by D-lactate dehydrogenase: PSAKL28_07050.
  Pyruvate <=> (R)-Lactate. (R)-Lactate + NAD+ <=> Pyruvate + NADH + H+ (R00704, EC 1.1.1.28). Catalysed by D-lactate dehydrogenase: PSAKL28_12680.
  Pyruvate <=> L-Cysteine. L-Cysteine + H2O <=> Hydrogen sulfide + Pyruvate + Ammonia (R00782, EC 4.4.1.1). Catalysed by cystathionine gamma-lyase: PSAKL28_29200.
  L-Cystine <=> Thiocysteine. L-Cystine + H2O <=> Pyruvate + Ammonia + Thiocysteine (R02408, EC 4.4.1.1). Catalysed by cystathionine gamma-lyase: PSAKL28_29200.
  L-Cysteate <=> 3-Sulfopyruvate. L-Cysteate + 2-Oxoglutarate <=> 3-Sulfopyruvate + L-Glutamate (R02433, EC 2.6.1.1). Catalysed by aspartate aminotransferase: PSAKL28_38330.
  D-Alanine <=> D-Alanyl-D-alanine. ATP + 2 D-Alanine <=> ADP + Orthophosphate + D-Alanyl-D-alanine (R01150, EC 6.3.2.4). Catalysed by D-alanine-D-alanine ligase: PSAKL28_09280.
  Pyruvate <=> Mercaptopyruvate. Mercaptopyruvate + Thioredoxin <=> Hydrogen sulfide + Pyruvate + Thioredoxin disulfide (R03105, EC 2.8.1.2). Catalysed by thiosulfate/3-mercaptopyruvate sulfurtransferase: PSAKL28_48060, PSAKL28_50110.
  D-Cysteine <=> Pyruvate. D-Cysteine + H2O <=> Hydrogen sulfide + Ammonia + Pyruvate (R01874, EC 4.4.1.15). Catalysed by D-cysteine desulfhydrase: PSAKL28_02460.
  3-Sulfinylpyruvate <=> 3-Sulfino-L-alanine. 3-Sulfino-L-alanine + 2-Oxoglutarate <=> 3-Sulfinylpyruvate + L-Glutamate (R02619, EC 2.6.1.1). Catalysed by aspartate aminotransferase: PSAKL28_38330.
  L-Cysteine + [Enzyme]-cysteine <=> [Enzyme]-S-sulfanylcysteine. [Enzyme]-cysteine + L-Cysteine <=> [Enzyme]-S-sulfanylcysteine + L-Alanine (R07460, EC 2.8.1.7). Catalysed by cysteine desulfurase: PSAKL28_35200, PSAKL28_43650.
  Mercaptopyruvate <=> L-Cysteine. L-Cysteine + 2-Oxoglutarate <=> Mercaptopyruvate + Glutamate (R00896, EC 2.6.1.1). Catalysed by aspartate aminotransferase: PSAKL28_38330.
  Phosphoenolpyruvate <=> Pyruvate. Nucleoside triphosphate + Pyruvate <=> NDP + Phosphoenolpyruvate (R02320, EC 2.7.1.40). Catalysed by pyruvate kinase: PSAKL28_09820, PSAKL28_36930.
  Oxaloacetate <=> L-Aspartate. L-Aspartate + H2O + Oxygen <=> Oxaloacetate + Ammonia + Hydrogen peroxide (R00357, EC 1.4.3.16). Catalysed by L-aspartate oxidase: PSAKL28_10800.
  Glyoxylate <=> Glycolate. Glycolate + NAD+ <=> Glyoxylate + NADH + H+ (R00717, EC 1.1.1.29). Catalysed by glycerate dehydrogenase: PSAKL28_28860, PSAKL28_45490.
  2-Oxoglutarate <=> Succinyl-CoA. 2-Oxoglutarate + CoA + NAD+ <=> Succinyl-CoA + CO2 + NADH + H+ (R08549, EC 1.2.1.105). Catalysed by 2-oxoglutarate dehydrogenase E1 component: PSAKL28_36100; dihydrolipoyl dehydrogenase: PSAKL28_36080, PSAKL28_37990, PSAKL28_52340; 2-oxoglutarate dehydrogenase E2 component (dihydrolipoamide succinyltransferase): PSAKL28_36090.
  D-Glutamate <=> D-Glutamine. D-Glutamine + H2O <=> D-Glutamate + Ammonia (R01579, EC 3.5.1.38). Catalysed by glutamin-(asparagin-)ase: PSAKL28_19380.
  5'-Methylthioadenosine <=> 5'-S-Methyl-5'-thioinosine. 5'-Methylthioadenosine + H2O <=> 5'-S-Methyl-5'-thioinosine + Ammonia (R09660, EC 3.5.4.31). Catalysed by 5-methylthioadenosine/S-adenosylhomocysteine deaminase: PSAKL28_13750.
  2-Hydroxy-6-oxoocta-2,4,7-trienoate <=> 3-Vinylcatechol. 3-Vinylcatechol + Oxygen <=> 2-Hydroxy-6-oxoocta-2,4,7-trienoate (R05404, EC 1.13.11.2). Catalysed by catechol 2,3-dioxygenase: PSAKL28_05860.
  2-Methylpropanoyl-CoA <=> 2-Methylprop-2-enoyl-CoA. 2-Methylpropanoyl-CoA + Acceptor <=> 2-Methylprop-2-enoyl-CoA + Reduced acceptor (R02661, EC 1.3.8.1, 1.3.8.7). Catalysed by butyryl-CoA dehydrogenase: PSAKL28_35420; acyl-CoA dehydrogenase: PSAKL28_23930, PSAKL28_34750.
  2-Methylprop-2-enoyl-CoA <=> (S)-3-Hydroxyisobutyryl-CoA. 2-Methylprop-2-enoyl-CoA + H2O <=> (S)-3-Hydroxyisobutyryl-CoA (R04224, EC 4.2.1.17). Catalysed by enoyl-CoA hydratase: PSAKL28_35410; 3-hydroxyacyl-CoA dehydrogenase / enoyl-CoA hydratase / 3-hydroxybutyryl-CoA epimerase / enoyl-CoA isomerase: PSAKL28_16360.
  (S)-3-Hydroxyisobutyrate <=> (S)-Methylmalonate semialdehyde. (S)-3-Hydroxyisobutyrate + NAD+ <=> (S)-Methylmalonate semialdehyde + NADH + H+ (R05066, EC 1.1.1.31). Catalysed by 3-hydroxyisobutyrate dehydrogenase: PSAKL28_46620.
  (S)-Methylmalonate semialdehyde <=> Propanoyl-CoA. (S)-Methylmalonate semialdehyde + CoA + NAD+ <=> Propanoyl-CoA + CO2 + NADH + H+ (R00935, EC 1.2.1.27). Catalysed by malonate-semialdehyde dehydrogenase (acetylating) / methylmalonate-semialdehyde dehydrogenase: PSAKL28_46630, PSAKL28_46710.
  (S)-Methylmalonate semialdehyde <=> Methylmalonate. (S)-Methylmalonate semialdehyde + NAD+ + H2O <=> Methylmalonate + NADH + H+ (R03869, EC 1.2.1.3). Catalysed by aldehyde dehydrogenase (NAD+): PSAKL28_23970, PSAKL28_30820.
  (S)-Methylmalonate semialdehyde <=> L-3-Aminoisobutanoate. L-Alanine + (S)-Methylmalonate semialdehyde <=> Pyruvate + L-3-Aminoisobutanoate (R04187, EC 2.6.1.18). Catalysed by beta-alanine--pyruvate transaminase: PSAKL28_46720.
  2-Methylpropanoyl-CoA <=> [Dihydrolipoyllysine-residue (2-methylpropanoyl)transferase] S-(2-methylpropanoyl)dihydrolipoyllysine. 2-Methylpropanoyl-CoA + Enzyme N6-(dihydrolipoyl)lysine <=> CoA + [Dihydrolipoyllysine-residue (2-methylpropanoyl)transferase] S-(2-methylpropanoyl)dihydrolipoyllysine (R02662, EC 2.3.1.168). Catalysed by 2-oxoisovalerate dehydrogenase E2 component (dihydrolipoyl transacylase): PSAKL28_37980.
  D-Phenylalanine <=> Phenylpyruvate. D-Phenylalanine + H2O + Quinone <=> Phenylpyruvate + Ammonia + Hydroquinone (R01374, EC 1.4.5.1). Catalysed by D-amino-acid dehydrogenase: PSAKL28_51350.
  Phenylpyruvate <=> 2-Hydroxyphenylacetate. Phenylpyruvate + Oxygen <=> 2-Hydroxyphenylacetate + CO2 (R01372, EC 1.13.11.27). Catalysed by 4-hydroxyphenylpyruvate dioxygenase: PSAKL28_21850.
  2-Phenylacetamide <=> Phenylacetic acid. 2-Phenylacetamide + H2O <=> Phenylacetic acid + Ammonia (R02540, EC 3.5.1.4). Catalysed by amidase: PSAKL28_18120.
  Phenylacetic acid <=> Phenylacetaldehyde. Phenylacetaldehyde + NAD+ + H2O <=> Phenylacetic acid + NADH + H+ (R02536, EC 1.2.1.39). Catalysed by phenylacetaldehyde dehydrogenase: PSAKL28_24520, PSAKL28_29080.
  Benzene-1,2,4-triol <=> 2-Maleylacetate. Benzene-1,2,4-triol + Oxygen <=> 2-Maleylacetate (R03891, EC 1.13.11.37). Catalysed by hydroxyquinol 1,2-dioxygenase: PSAKL28_30840.
  Benzene-1,2,4-triol <=> 3-Hydroxy-cis,cis-muconate. Benzene-1,2,4-triol + Oxygen <=> 3-Hydroxy-cis,cis-muconate (R04061, EC 1.13.11.37). Catalysed by hydroxyquinol 1,2-dioxygenase: PSAKL28_30840.
  L-Phenylalanine <=> 2-Phenylacetamide. L-Phenylalanine + Oxygen <=> 2-Phenylacetamide + CO2 (R00698, EC 1.11.1.21). Catalysed by catalase-peroxidase: PSAKL28_18220.
  L-Phenylalanine <=> L-Tyrosine. Tetrahydrobiopterin + L-Phenylalanine + Oxygen <=> Dihydrobiopterin + L-Tyrosine + H2O (R01795, EC 1.14.16.1). Catalysed by phenylalanine-4-hydroxylase: PSAKL28_38310.
  4-Hydroxyphenylacetaldehyde <=> 4-Hydroxyphenylacetate. 4-Hydroxyphenylacetaldehyde + NAD+ + H2O <=> 4-Hydroxyphenylacetate + NADH + H+ (R02695, EC 1.2.1.39). Catalysed by phenylacetaldehyde dehydrogenase: PSAKL28_24520, PSAKL28_29080.
  Mandelonitrile <=> Prunasin. Prunasin + H2O <=> Mandelonitrile + D-Glucose (R02558, EC 3.2.1.21). Catalysed by beta-glucosidase: PSAKL28_10390.
  Prunasin <=> Amygdalin. Prunasin + D-Glucose <=> Amygdalin + H2O (R02985, EC 3.2.1.21). Catalysed by beta-glucosidase: PSAKL28_10390.
  Quercetin <=> Isoquercitrin. Isoquercitrin + H2O <=> Quercetin + beta-D-Glucose (R13065, EC 3.2.1.21). Catalysed by beta-glucosidase: PSAKL28_10390.
  4-Coumaryl alcohol <=> p-Hydroxyphenyl lignin (R04007, EC 1.11.1.21). Catalysed by catalase-peroxidase: PSAKL28_18220.
  Coniferyl alcohol <=> Guaiacyl lignin (R02596, EC 1.11.1.21). Catalysed by catalase-peroxidase: PSAKL28_18220.
  Sinapyl alcohol <=> Syringyl lignin (R03919, EC 1.11.1.21). Catalysed by catalase-peroxidase: PSAKL28_18220.
  Itaconate <=> Itaconyl-CoA. ATP + Itaconate + CoA <=> ADP + Orthophosphate + Itaconyl-CoA (R02404, EC 6.2.1.5). Catalysed by succinyl-CoA synthetase alpha subunit: PSAKL28_36060; succinyl-CoA synthetase beta subunit: PSAKL28_36070.
  Glycerone phosphate <=> Methylglyoxal. Glycerone phosphate <=> Methylglyoxal + Orthophosphate (R01016, EC 4.2.3.3). Catalysed by methylglyoxal synthase: PSAKL28_30040.
  GTP <=> GMP. GTP + H2O <=> GMP + Diphosphate (R00426, EC 3.6.1.9). Catalysed by nucleoside triphosphate diphosphatase: PSAKL28_12750.
  GTP <=> Guanosine 3'-diphosphate 5'-triphosphate. ATP + GTP <=> AMP + Guanosine 3'-diphosphate 5'-triphosphate (R00429, EC 2.7.6.5). Catalysed by GTP pyrophosphokinase: PSAKL28_12740; GTP diphosphokinase / guanosine-3',5'-bis(diphosphate) 3'-diphosphatase: PSAKL28_51650.
  Guanosine 3'-diphosphate 5'-triphosphate <=> Guanosine 3',5'-bis(diphosphate). Guanosine 3'-diphosphate 5'-triphosphate + H2O <=> Guanosine 3',5'-bis(diphosphate) + Orthophosphate (R03409, EC 3.6.1.11, 3.6.1.40). Catalysed by exopolyphosphatase / guanosine-5'-triphosphate,3'-diphosphate pyrophosphatase: PSAKL28_18210, PSAKL28_50710.
